SRR9206149.asm1 (Gibbons-Lab/2021_microbiome_course_data): Glyoxylate Metabolism
Organism: an organism or community that the file does not name
5 reactions and 4 genes.
The model file names no subsystems; reactions are grouped by the subsystem or pathway that their identifiers have in BiGG, VMH, KEGG or MetaCyc, so a group may be only a fragment of its pathway.

reaction | equation | compartment | EC | gene rule | PMID
DHGLYH: Dehydroglycine Hydratase | Dehydroglycine + H2O + H+ → Glyoxylate + Ammonium | cytosol | - | none (spontaneous) | -
GLXCL: Glyoxalate carboligase | 2 Glyoxylate + H+ → 2-Hydroxy-3-oxopropanoate + CO2 | cytosol | 4.1.1.47 | k141_32_42 | -
GLYCLTDx: Glycolate dehydrogenase (NAD) | Glyoxylate + H+ + NADH → Glycolate + NAD+ | cytosol | 1.1.1.26, 1.1.1.29, 1.1.1.79 | k141_139_64 or k141_61_65 | -
GLYCLTDy: Glycolate dehydrogenase (NADP) | Glyoxylate + H+ + NADPH → Glycolate + NADP+ | cytosol | 1.1.1.79 | k141_139_64 or k141_61_65 | -
GLYCK: Glycerate kinase | ATP + (R)-Glycerate → 3-Phospho-D-glycerate + ADP + H+ | cytosol | 2.7.1.31 | k141_49_73 | -

Genes: k141_32_42, k141_49_73, k141_139_64, k141_61_65